no_parentheses (marichards/methanococcus): Sialic Acid Metabolism
Organism: an organism or community that the file does not name
3 reactions and 3 genes.

- D-Glucosamine1-phosphate ⇌ D-Glucosamine_phosphate in the cytoplasm. D-Glucosamine 1-phosphate 1,6-phosphomutase (EC 5.4.2.10, 5.4.2.2), encoded by mmp1077.
- H2O + UDP-N-acetylglucosamine → UDP + N-Acetyl-D-mannosamine in the cytoplasm. UDP-N-acetyl-D-glucosamine 2-epimerase (EC 5.1.3.14), encoded by mmp0705 or mmp0357.
- UDP-N-acetylglucosamine ⇌ UDP-N-acetyl-D-mannosamine in the cytoplasm. UDP-N-acetyl-D-glucosamine 2-epimerase (EC 5.1.3.14), encoded by mmp0705 or mmp0357.

Genes: mmp1077, mmp0705, mmp0357